Primary amine metabolism in Escherichia coli NE037
Subsystem of AGORA2 Escherichia coli NE037, a genome-scale metabolic model of Escherichia coli NE037, version 2.01. It holds 3 reactions and 4 genes.

reaction | equation | compartment | EC | gene rule | PMID
OPMNHL: Octopamine hydro-lyase (deaminating) | p-Hydroxyphenylethanolamine ⇌ (4-hydroxyphenyl)acetaldehyde + Ammonium | cytosol | - | BE98_RS18395 or WP_000174589.1 | -
FTMAORi: NADH:trimethylamine-N-oxide oxidoreductase, irreversible | FAD + H2O + trimethylamine → FADH2 + H+ + Trimethylamine N-oxide | cytosol | - | BE98_RS15430 or BE98_RS08125 | -
NTMAORi: NADH:trimethylamine-N-oxide oxidorductase, irreversible | 2 H+ + NADH + Trimethylamine N-oxide → H2O + NAD+ + trimethylamine | cytosol | - | BE98_RS15430 or BE98_RS08125 | -

Genes: BE98_RS15430, BE98_RS08125, BE98_RS18395, WP_000174589.1